matlab (sysbiolux/ISB705MetabolicNetworkModeling): Pyrimidine catabolism
Organism: Homo sapiens
34 reactions and 29 genes.

1. D-3-Amino-Isobutanoate:Pyruvate Aminotransferase, Mitochondrial, EC 2.6.1.40
   Pyruvate + D-3-Amino-Isobutanoate <-> 2-Methyl-3-Oxopropanoate + L-Alanine  (mitochondrion)
   Genes: AGXT2
   Evidence: PMID 5773299

2. (R)-3-Amino-2-Methylpropanoate:2-Oxoglutarate Aminotransferase, EC 2.6.1.22
   2-Oxoglutarate + D-3-Amino-Isobutanoate <-> 2-Methyl-3-Oxopropanoate + L-Glutamate  (mitochondrion)
   Genes: ABAT
   Evidence: PMID 5773299

3. Dihydropyrimidinase (5, 6-Dihydrouracil), EC 3.5.2.2
   H2O + 5,6-Dihydrouracil -> H+ + N-Carbamoyl-Beta-Alaninate  (cytosol)
   Genes: DPYS or DPYSL3 or DPYSL2
   Evidence: PMID 8973361

4. B-Ureidopropionase, EC 3.5.1.6
   H2O + 2 H+ + N-Carbamoyl-Beta-Alaninate -> Ammonium + CO2 + Beta-Alanine  (cytosol)
   Genes: UPB1
   Evidence: PMID 10542323, 12450676

5. Dihydrouracil Dehydrogenase (NADP), EC 1.3.1.2
   NADP+ + 5,6-Dihydrouracil <-> H+ + NADPH + Uracil  (cytosol)
   Genes: DPYD
   Evidence: PMID 1512248, 8221682
   Note: _01-26-05 IT based on Lu et al., JBC,1992,24,17102-17109

6. Pyrimidine-Nucleoside Phosphorylase (Uracil), EC 2.4.2.2
   Orthophosphate + Uridine <-> Uracil + Alpha-D-Ribose 1-Phosphate  (cytosol)
   Genes: UPP1 or UPP2 or UPP1
   Evidence: PMID 11278417, 12084455, 12849978, 7488099
   Note: JLR- added reversible form of PYNP2

7. 5'-Nucleotidase (UMP), Lysosomal, EC 3.1.3.5
   H2O + Uridine-5'-Monophosphate -> Orthophosphate + Uridine  (lysosome)
   Genes: ACP2 or ACP3 or ACP6 or ACP5
   Note: Wide specificity for 5'-nucleotides Also see EC 3.1.3.31 IT

8. 5'-Nucleotidase (CMP), Lysosomal, EC 3.1.3.5
   H2O + Cytidine 5'-Monophosphate -> Orthophosphate + Cytidine  (lysosome)
   Genes: ACP2 or ACP3 or ACP6 or ACP5
   Note: Wide specificity for 5'-nucleotides Also see EC 3.1.3.31 IT

9. 5'-Nucleotidase (dTMP), Lysosomal, EC 3.1.3.5
   H2O + Deoxythymidine-5'-Phosphate -> Orthophosphate + Thymidine  (lysosome)
   Genes: ACP2 or ACP3 or ACP6 or ACP5
   Note: Wide specificity for 5'-nucleotides Also see EC 3.1.3.31 IT

10. CTP Diphosphohydrolase, EC 3.6.1.5
   H2O + Cytidine-5'-Triphosphate <-> H+ + Orthophosphate + Cytidine-5'-DIphosphate  (extracellular space)
   Genes: ENTPD1 or ENTPD3 or ENTPD8
   Evidence: PMID 15652174, 16752921, 17095758

11. CDP Diphosphohydrolase, EC 3.6.1.5
   H2O + Cytidine-5'-DIphosphate <-> H+ + Orthophosphate + Cytidine 5'-Monophosphate  (extracellular space)
   Genes: ENTPD1 or ENTPD3 or ENTPD8
   Evidence: PMID 15652174, 16752921, 17095758

12. Uridine Triphosphate Pyrophosphohydrolase, EC 3.6.1.19
   H2O + Uridine-5'-TrIphosphate -> H+ + Uridine-5'-Monophosphate + Diphosphate  (extracellular space)
   Genes: ITPA
   Evidence: PMID 15652174, 16752921, 17095758

13. 5, 6-Dihydrouracil:NAD+ Oxidoreductase, EC 1.3.1.1
   NAD+ + 5,6-Dihydrouracil -> H+ + NADH + Uracil  (cytosol)
   Evidence: PMID 1260500

14. 5, 6-Dihydrothymine:NAD+ Oxidoreductase, EC 1.3.1.1
   H+ + NADH + Thymine -> NAD+ + 5,6-Dihydrothymine  (mitochondrion)
   Evidence: PMID 1260500, 8615641

15. 2-Deoxyguanosine 5-Triphosphate Pyrophosphohydrolase, EC 3.6.1.19
   H2O + Deoxyguanosine-5'-Triphosphate <-> H+ + Dgmp + Diphosphate  (extracellular space)
   Genes: ITPA
   Evidence: PMID 15652174, 16752921, 17095758

16. DTTP Nucleotidohydrolase, EC 3.6.1.39
   H2O + Deoxythymidine-5'-Triphosphate <-> H+ + Orthophosphate + Deoxythymidine-5'-Diphosphate  (extracellular space)
   Genes: ENTPD1 or ENTPD3 or ENTPD8
   Evidence: PMID 1320895, 6097526, 6297538

17. DTDP Diphosphohydrolase, EC 3.6.1.5
   H2O + Deoxythymidine-5'-Diphosphate <-> H+ + Orthophosphate + Deoxythymidine-5'-Phosphate  (extracellular space)
   Genes: ENTPD1 or ENTPD3 or ENTPD8
   Evidence: PMID 15652174, 16752921, 17095758

18. DUTP Diphosphatase, EC 3.6.1.-, 3.6.1.23, 3.6.1.9
   H2O + Deoxyuridine-5'-Triphosphate -> H+ + Diphosphate + Deoxyuridine-5'-Monophosphate  (cytosol)

19. 5'-Nucleotidase (dUMP), EC 3.1.3.5
   H2O + Deoxyuridine-5'-Monophosphate -> Orthophosphate + Deoxyuridine  (cytosol)
   Genes: NT5C or NT5C3A
   Evidence: PMID 10899995
   Note: Wide specificity for 5'-nucleotides Also see EC 3.1.3.31

20. DCMP Deaminase, EC 3.5.4.12
   H2O + H+ + Deoxycytidylic Acid <-> Ammonium + Deoxyuridine-5'-Monophosphate  (cytosol)
   Genes: DCTD
   Evidence: PMID 7642519, 7685356

21. 5'-Nucleotidase (UMP), EC 3.1.3.5
   H2O + Uridine-5'-Monophosphate -> Orthophosphate + Uridine  (cytosol)
   Genes: NT5C3A
   Evidence: PMID 11795870
   Note: Wide specificity for 5'-nucleotides Also see EC 3.1.3.31

22. 5'-Nucleotidase (CMP), EC 3.1.3.5
   H2O + Cytidine 5'-Monophosphate -> Orthophosphate + Cytidine  (cytosol)
   Genes: NT5C3A or NT5C2 or NT5C1A or NT5C or NT5E or NT5C1B
   Evidence: PMID 11795870
   Note: Wide specificity for 5'-nucleotides Also see EC 3.1.3.31

23. Cytidine Deaminase, EC 3.5.4.5
   H2O + H+ + Cytidine -> Ammonium + Uridine  (cytosol)
   Genes: CDA or AICDA
   Evidence: PMID 14744791, 15087440, 7923172, 8001985, 8422236

24. 5'-Nucleotidase (dTMP), EC 3.1.3.5
   H2O + Deoxythymidine-5'-Phosphate -> Orthophosphate + Thymidine  (cytosol)
   Genes: NT5C or NT5C2 or NT5C1A or NT5C3A or NT5E or NT5C1B
   Evidence: PMID 4291247
   Note: Wide specificity for 5'-nucleotides Also see EC 3.1.3.31. Not clear whether it is cytosolic but enzymes in this metabolism often are

25. Thymidine Phosphorylase, EC 2.4.2.4
   Orthophosphate + Thymidine <-> 2-Deoxy-D-Ribose 1-Phosphate + Thymine  (cytosol)
   Genes: TYMP
   Evidence: PMID 7028324, 718961, 9693094

26. 2-Deoxy-D-Ribose 1-Phosphate Phosphorylase, EC 3.1.3.10
   H2O + 2-Deoxy-D-Ribose 1-Phosphate -> Orthophosphate + 2-Deoxy-D-Ribose  (cytosol)
   Evidence: PMID 9693094

27. Dihydrothymin Dehydrogenase (NADP), EC 1.3.1.2
   NADP+ + 5,6-Dihydrothymine <-> H+ + NADPH + Thymine  (cytosol)
   Genes: DPYD
   Evidence: PMID 1512248, 8221682
   Note: _01-26-05 IT based on Lu et al., JBC,1992,24,17102-17109

28. 5, 6-Dihydrothymine:NAD+ Oxidoreductase, EC 1.3.1.1
   H+ + NADH + Thymine -> NAD+ + 5,6-Dihydrothymine  (cytosol)
   Evidence: PMID 1260500, 8615641

29. Dihydropyrimidinase (Dihydrothymine), EC 3.5.2.2
   H2O + 5,6-Dihydrothymine -> H+ + 3-Ureidoisobutyrate  (cytosol)
   Genes: DPYS
   Note: Also acts on dihydrothymine and hydantoin. Found not specific evidence in PubMed, but Dihydropyrimidinase is supposed to be in cytosol and catalyze this reaction. Old information

30. Beta-Ureidopropionase (D-3-Amino-Isobutanoate Forming), EC 3.5.1.6
   H2O + 2 H+ + 3-Ureidoisobutyrate -> Ammonium + CO2 + D-3-Amino-Isobutanoate  (cytosol)
   Genes: UPB1
   Evidence: PMID 11508704, 5773299

31. Cytosine Deaminase, EC 3.5.4.1
   H2O + H+ + Cytosine -> Ammonium + Uracil  (cytosol)
   Note: JLR. Part of a famous suicide gene combination with 5-fluorocytosine

32. Deoxycytidine Deaminase, EC 3.5.4.14
   H2O + H+ + Deoxycytidine -> Ammonium + Deoxyuridine  (cytosol)
   Genes: CDA or AICDA
   Evidence: PMID 14744791, 15087440, 7923172, 8001985, 8422236

33. ATP:Deoxycitidine 5-Phosphotransferase, EC 2.7.1.74
   ATP + Deoxycytidine -> H+ + ADP + Deoxycytidylic Acid  (cytosol)
   Genes: DCK
   Evidence: PMID 12036920, 1657002, 213049, 8399394, 9342341, 9593124

34. 5'-Nucleotidase (dCMP), EC 3.1.3.5
   H2O + Deoxycytidylic Acid -> Orthophosphate + Deoxycytidine  (cytosol)
   Genes: NT5C1B or NT5C or NT5C1B or GUCA1A or NT5C1A or NT5C3A or NT5E
   Evidence: PMID 11133996
   Note: Wide specificity for 5'-nucleotides Also see EC 3.1.3.31

Genes: UPB1, CDA, AICDA, AGXT2, DPYS, DPYSL3, DPYSL2, DPYD, ACP2, ACP3, ACP6, ACP5, UPP1, UPP2, TYMP, ENTPD1, ENTPD3, ENTPD8, ITPA, DCK, ABAT, NT5C, NT5C3A, NT5C2, NT5C1A, NT5E, NT5C1B, GUCA1A, DCTD